Phenylpropanoid biosynthesis in Neisseria elongata
Subsystem of 495.31 (emmamglass/PATHGENN), a genome-scale metabolic model of Neisseria elongata. It holds 4 reactions and 3 genes.
The model file names no subsystems; reactions are grouped by the subsystem or pathway that their identifiers have in BiGG, VMH, KEGG or MetaCyc, so a group may be only a fragment of its pathway.
The model names genes by KEGG entries, such as npu:Npun_R3683. These are probably homologs, not this organism's own genes.

reaction | equation | compartment | EC | gene rule | PMID
S-Adenosyl-L-Methionine:Caffeoyl-Coa 3-O-Methyltransferase | 5-Hydroxyferuloyl-CoA + S-Adenosyl-L-methionine <=> Sinapoyl-CoA + S-Adenosyl-homocysteine + H+ | cytosol | 2.1.1.104 | npu:Npun_R3683 | -
phenylacrylic acid decarboxylase | 4-Coumarate + H+ => 4-Vinylphenol + CO2 | cytosol | 4.1.1.- | nel:NELON_00495 | -
rxn02415 | Caffeate + H+ => 3,4-Dihydroxystyrene + CO2 | cytosol | 4.1.1.- | nel:NELON_00495 | -
Beta-D-Glucosyl-2-Coumarinate Glucohydrolase | beta-D-Glucosyl-2-coumarinate + H2O <=> 2-Coumarinate + beta-D-Glucose | cytosol | 3.2.1.21 | lxy:O159_27230 | -